Aliivibrio_sp_A11_bc57_testmultiplegenomes (TheMEMOLab/SalmonMicrobialGenomeAtlas_SMGA): Fatty acid elongation
Organism: an organism or community that the file does not name
14 reactions and 6 genes.
The model file names no subsystems; reactions are grouped by the subsystem or pathway that their identifiers have in BiGG, VMH, KEGG or MetaCyc, so a group may be only a fragment of its pathway.

1. butanoyl CoA acetyl CoA C butanoyltransferase (R_rxn00874), EC 2.3.1.16, 2.3.1.9
   Acetyl-CoA + Butanoyl-CoA ⇌ CoA + 3-Oxohexanoyl-CoA  (cytosol)
   Genes: Aliivibrio_sp._A11_bc57__testmultiplegenomes.RAST.CDS.2236 or Aliivibrio_sp._A11_bc57__testmultiplegenomes.RAST.CDS.194

2. S hydroxyhexanoyl CoA NAD plus oxidoreductase (R_rxn03249), EC 1.1.1.211, 1.1.1.35
   NAD+ + (S)-3-Hydroxyhexanoyl-CoA ⇌ H+ + NADH + 3-Oxohexanoyl-CoA  (cytosol)
   Genes: Aliivibrio_sp._A11_bc57__testmultiplegenomes.RAST.CDS.195 or Aliivibrio_sp._A11_bc57__testmultiplegenomes.RAST.CDS.2235

3. Palmitoyl CoA hydrolase (R_rxn00943), EC 3.1.2.2, 3.1.2.22
   H2O + Palmitoyl-CoA (n-C16:0CoA) → H+ + CoA + Hexadecanoate (n-C16:0)  (cytosol)
   Genes: Aliivibrio_sp._A11_bc57__testmultiplegenomes.RAST.CDS.493

4. Octanoyl CoA acetyl CoA C acyltransferase (R_rxn02680), EC 2.3.1.16
   Acetyl-CoA + Octanoyl-CoA (n-C8:0CoA) ⇌ CoA + 3-Oxodecanoyl-CoA  (cytosol)
   Genes: (Aliivibrio_sp._A11_bc57__testmultiplegenomes.RAST.CDS.2236 or Aliivibrio_sp._A11_bc57__testmultiplegenomes.RAST.CDS.194) or (Aliivibrio_sp._A11_bc57__testmultiplegenomes.RAST.CDS.2236 or Aliivibrio_sp._A11_bc57__testmultiplegenomes.RAST.CDS.194)

5. myristoyl CoA acetylCoA C myristoyltransferase (R_rxn02804), EC 2.3.1.155, 2.3.1.16
   Acetyl-CoA + Tetradecanoyl-CoA (n-C14:0CoA) ⇌ CoA + 3-Oxohexadecanoyl-CoA  (cytosol)
   Genes: Aliivibrio_sp._A11_bc57__testmultiplegenomes.RAST.CDS.2236 or Aliivibrio_sp._A11_bc57__testmultiplegenomes.RAST.CDS.194

6. S 3 Hydroxydodecanoyl CoA hydro lyase (R_rxn02911), EC 4.2.1.17, 4.2.1.74
   (S)-3-Hydroxydodecanoyl-CoA ⇌ H2O + Trans-Dodec-2-enoyl-CoA  (cytosol)
   Genes: Aliivibrio_sp._A11_bc57__testmultiplegenomes.RAST.CDS.195 or Aliivibrio_sp._A11_bc57__testmultiplegenomes.RAST.CDS.2235 or Aliivibrio_sp._A11_bc57__testmultiplegenomes.RAST.CDS.2844

7. S 3 Hydroxyhexadecanoyl CoA hydro lyase (R_rxn03240), EC 4.2.1.17, 4.2.1.74
   (S)-3-Hydroxyhexadecanoyl-CoA ⇌ H2O + Trans-Hexadec-2-enoyl-CoA  (cytosol)
   Genes: Aliivibrio_sp._A11_bc57__testmultiplegenomes.RAST.CDS.2844 or Aliivibrio_sp._A11_bc57__testmultiplegenomes.RAST.CDS.195 or Aliivibrio_sp._A11_bc57__testmultiplegenomes.RAST.CDS.2235

8. S 3 Hydroxytetradecanoyl CoA hydro lyase (R_rxn03241), EC 4.2.1.17, 4.2.1.74
   (S)-3-Hydroxytetradecanoyl-CoA ⇌ H2O + Trans-Tetradec-2-enoyl-CoA  (cytosol)
   Genes: Aliivibrio_sp._A11_bc57__testmultiplegenomes.RAST.CDS.195 or Aliivibrio_sp._A11_bc57__testmultiplegenomes.RAST.CDS.2235 or Aliivibrio_sp._A11_bc57__testmultiplegenomes.RAST.CDS.2844

9. Decanoyl CoA acetyl CoA C acyltransferase (R_rxn03243), EC 2.3.1.16
   Acetyl-CoA + Decanoyl-CoA (n-C10:0CoA) ⇌ CoA + 3-Oxododecanoyl-CoA  (cytosol)
   Genes: (Aliivibrio_sp._A11_bc57__testmultiplegenomes.RAST.CDS.2236 or Aliivibrio_sp._A11_bc57__testmultiplegenomes.RAST.CDS.194) or (Aliivibrio_sp._A11_bc57__testmultiplegenomes.RAST.CDS.2236 or Aliivibrio_sp._A11_bc57__testmultiplegenomes.RAST.CDS.194)

10. S Hydroxydecanoyl CoA hydro lyase (R_rxn03245), EC 4.2.1.17, 4.2.1.74
   (S)-3-Hydroxydecanoyl-CoA ⇌ H2O + Trans-Dec-2-enoyl-CoA  (cytosol)
   Genes: Aliivibrio_sp._A11_bc57__testmultiplegenomes.RAST.CDS.2235 or Aliivibrio_sp._A11_bc57__testmultiplegenomes.RAST.CDS.195 or Aliivibrio_sp._A11_bc57__testmultiplegenomes.RAST.CDS.2844

11. S Hydroxyoctanoyl CoA hydro lyase (R_rxn03247), EC 4.2.1.17, 4.2.1.74
   (S)-3-Hydroxyoctanoyl-CoA ⇌ H2O + Trans-Oct-2-enoyl-CoA  (cytosol)
   Genes: Aliivibrio_sp._A11_bc57__testmultiplegenomes.RAST.CDS.2235 or Aliivibrio_sp._A11_bc57__testmultiplegenomes.RAST.CDS.195 or Aliivibrio_sp._A11_bc57__testmultiplegenomes.RAST.CDS.2844

12. Hexanoyl CoA acetyl CoA C acyltransferase (R_rxn03248), EC 2.3.1.16
   Acetyl-CoA + Hexanoyl-CoA (n-C6:0CoA) ⇌ CoA + 3-Oxooctanoyl-CoA  (cytosol)
   Genes: Aliivibrio_sp._A11_bc57__testmultiplegenomes.RAST.CDS.2236 or Aliivibrio_sp._A11_bc57__testmultiplegenomes.RAST.CDS.194

13. S Hydroxyhexanoyl CoA hydro lyase (R_rxn03250), EC 4.2.1.-, 4.2.1.17, 4.2.1.74
   (S)-3-Hydroxyhexanoyl-CoA ⇌ H2O + Trans-Hex-2-enoyl-CoA  (cytosol)
   Genes: Aliivibrio_sp._A11_bc57__testmultiplegenomes.RAST.CDS.195 or Aliivibrio_sp._A11_bc57__testmultiplegenomes.RAST.CDS.2235 or Aliivibrio_sp._A11_bc57__testmultiplegenomes.RAST.CDS.2844

14. Lauroyl CoA acetyl CoA C acyltransferase (R_rxn06510), EC 2.3.1.16
   Acetyl-CoA + Dodecanoyl-CoA (n-C12:0CoA) ⇌ CoA + 3-Oxotetradecanoyl-CoA  (cytosol)
   Genes: (Aliivibrio_sp._A11_bc57__testmultiplegenomes.RAST.CDS.194 or Aliivibrio_sp._A11_bc57__testmultiplegenomes.RAST.CDS.2236) or (Aliivibrio_sp._A11_bc57__testmultiplegenomes.RAST.CDS.2236 or Aliivibrio_sp._A11_bc57__testmultiplegenomes.RAST.CDS.194)

Genes: Aliivibrio_sp._A11_bc57__testmultiplegenomes.RAST.CDS.2236, Aliivibrio_sp._A11_bc57__testmultiplegenomes.RAST.CDS.194, Aliivibrio_sp._A11_bc57__testmultiplegenomes.RAST.CDS.493, Aliivibrio_sp._A11_bc57__testmultiplegenomes.RAST.CDS.195, Aliivibrio_sp._A11_bc57__testmultiplegenomes.RAST.CDS.2235, Aliivibrio_sp._A11_bc57__testmultiplegenomes.RAST.CDS.2844